EMBL GEMs Pseudomonas mendocina ymp: Pentose phosphate pathway
Organism: Pseudomonas mendocina ymp
11 reactions and 10 genes.
The model file names no subsystems; reactions are grouped by the subsystem or pathway that their identifiers have in BiGG, VMH, KEGG or MetaCyc, so a group may be only a fragment of its pathway.

1. Glucose 6-phosphate dehydrogenase (G6PDH2r), EC 1.1.1.49
   D-Glucose 6-phosphate + NADP+ <-> 6-phospho-D-glucono-1,5-lactone + H+ + NADPH  (cytosol)
   Genes: WP_003241172.1 or WP_012019259.1

2. 6-phosphogluconolactonase (PGL), EC 3.1.1.31
   6-phospho-D-glucono-1,5-lactone + H2O -> 6-Phospho-D-gluconate + H+  (cytosol)
   Genes: WP_012019258.1

3. 6-phosphogluconate dehydratase (EDD), EC 4.2.1.12
   6-Phospho-D-gluconate -> 2-Dehydro-3-deoxy-D-gluconate 6-phosphate + H2O  (cytosol)
   Genes: WP_012017924.1

4. 2-dehydro-3-deoxy-phosphogluconate aldolase (EDA), EC 4.1.2.55
   2-Dehydro-3-deoxy-D-gluconate 6-phosphate -> Glyceraldehyde 3-phosphate + Pyruvate  (cytosol)
   Genes: WP_012019257.1

5. Transaldolase (TALA), EC 2.2.1.2
   Glyceraldehyde 3-phosphate + Sedoheptulose 7-phosphate <-> D-Erythrose 4-phosphate + D-Fructose 6-phosphate  (cytosol)
   Genes: WP_012018392.1

6. Transketolase (TKT2), EC 2.2.1.1
   D-Erythrose 4-phosphate + D-Xylulose 5-phosphate <-> D-Fructose 6-phosphate + Glyceraldehyde 3-phosphate  (cytosol)
   Genes: WP_011920700.1

7. Transketolase (TKT1), EC 2.2.1.1
   Alpha-D-Ribose 5-phosphate + D-Xylulose 5-phosphate <-> Glyceraldehyde 3-phosphate + Sedoheptulose 7-phosphate  (cytosol)
   Genes: WP_011920700.1

8. Glucose 6 phosphate isomerase (G6PI), EC 5.3.1.9
   D-Glucose 6-phosphate <-> Beta D glucose 6 phosphate  (cytosol)
   Genes: WP_012019569.1

9. Beta-D-Glucose-6-phosphate NADP+ 1-oxoreductase (G6PBDH), EC 1.1.1.49
   NADP+ + Beta D glucose 6 phosphate -> 6-phospho-D-glucono-1,5-lactone + H+ + NADPH  (cytosol)
   Genes: WP_012019259.1

10. Ribose-5-phosphate isomerase (RPI), EC 5.3.1.6
   Alpha-D-Ribose 5-phosphate <-> D-Ribulose 5-phosphate  (cytosol)
   Genes: WP_004373929.1

11. Ribulose 5-phosphate 3-epimerase (RPE), EC 5.1.3.1
   D-Ribulose 5-phosphate <-> D-Xylulose 5-phosphate  (cytosol)
   Genes: WP_012019851.1